Butanoate metabolism in Saccharomonospora viridis (strain ATCC 15386 / DSM 43017 / JCM 3036 / NBRC 12207 / P101)
Subsystem of Path2Models BMID000000140287, a genome-scale metabolic model of Saccharomonospora viridis (strain ATCC 15386 / DSM 43017 / JCM 3036 / NBRC 12207 / P101). It holds 27 reactions and 83 genes.
The model assigns no subsystems; reactions are grouped by the KEGG pathway of their KEGG reaction, so a group may be only a fragment of its pathway. Arrows are two-way because the pipeline did not curate directions.

1. (S)-3-Hydroxybutanoyl-CoA hydro-lyase, EC 4.2.1.-, 4.2.1.116, 4.2.1.17, 4.2.1.55
   H2O + crotonoyl-CoA(4-) ⇌ (S)-3-hydroxybutanoyl-CoA(4-)  (intracellular)
   Genes: Svir_22630 or Svir_28460 or Svir_30240 or Svir_32890 or MetaCyc_GHAV_637_MONOMER or MetaCyc_GHAV_1275_MONOMER or MetaCyc_GHAV_1509_MONOMER or MetaCyc_GHAV_1641_MONOMER or MetaCyc_GHAV_1775_MONOMER or MetaCyc_GHAV_1790_MONOMER or MetaCyc_GHAV_2250_MONOMER or MetaCyc_GHAV_2352_MONOMER or MetaCyc_GHAV_2641_MONOMER or MetaCyc_GHAV_2811_MONOMER or MetaCyc_GHAV_2932_MONOMER or MetaCyc_GHAV_3276_MONOMER or MetaCyc_GHAV_3304_MONOMER
   KEGG R03026

2. (S)-3-Hydroxybutanoyl-CoA:NAD+ oxidoreductase, EC 1.1.1.157, 1.1.1.211, 1.1.1.35
   H(+) + NADH(2-) + acetoacetyl-CoA(4-) ⇌ (S)-3-hydroxybutanoyl-CoA(4-) + NAD(+)  (intracellular)
   Genes: Svir_30240 or Svir_16250 or Svir_26550 or Svir_28730 or Svir_28750
   KEGG R01975

3. (S)-3-Hydroxybutanoyl-CoA 3-epimerase, EC 5.1.2.3
   (R)-3-hydroxybutanoyl-CoA(4-) ⇌ (S)-3-hydroxybutanoyl-CoA(4-)  (intracellular)
   Genes: Svir_30240
   KEGG R03276

4. (S)-3-Hydroxybutanoyl-CoA:NADP+ oxidoreductase, EC 1.1.1.157, 1.1.1.35
   H(+) + acetoacetyl-CoA(4-) + NADPH ⇌ (S)-3-hydroxybutanoyl-CoA(4-) + NADP(+)  (intracellular)
   Genes: Svir_16250 or Svir_26550 or Svir_28730 or Svir_28750 or Svir_30240
   KEGG R01976

5. Succinate-semialdehyde:NADP+ oxidoreductase, EC 1.2.1.16, 1.2.1.79
   2 H(+) + succinate(2-) + NADPH ⇌ 4-oxobutanoate + H2O + NADP(+)  (intracellular)
   Genes: Svir_24720 or Svir_30180 or Svir_36980 or MetaCyc_GHAV_3005_MONOMER or MetaCyc_GHAV_3682_MONOMER or MetaCyc_GHAV_2459_MONOMER
   KEGG R00714

6. Succinate-semialdehyde:NAD+ oxidoreductase, EC 1.2.1.16, 1.2.1.24
   2 H(+) + NADH(2-) + succinate(2-) ⇌ 4-oxobutanoate + H2O + NAD(+)  (intracellular)
   Genes: Svir_24720 or Svir_30180 or Svir_36980
   KEGG R00713

7. (R)-3-Hydroxybutanoate:NAD+ oxidoreductase, EC 1.1.1.30
   (R)-3-hydroxybutanoate + NAD(+) ⇌ H(+) + NADH(2-) + acetoacetate  (intracellular)
   Genes: Svir_10030 or MetaCyc_GHAV_1002_MONOMER
   KEGG R01361

8. (S)-3-hydroxy-3-methylglutaryl-CoA acetoacetate-lyase (acetyl-CoA-forming), EC 4.1.3.4
   acetoacetate + acetyl-CoA(4-) ⇌ (3S)-3-hydroxy-3-methylglutaryl-CoA(5-)  (intracellular)
   Genes: Svir_05920 or MetaCyc_GHAV_592_MONOMER
   KEGG R01360

9. succinyl-CoA:acetoacetate CoA-transferase, EC 2.8.3.5
   acetoacetate + succinyl-CoA(5-) ⇌ acetoacetyl-CoA(4-) + succinate(2-)  (intracellular)
   Genes: Svir_07030 or Svir_07040 or Svir_18930 or Svir_18940
   KEGG R00410

10. Acetyl-CoA:acetyl-CoA C-acetyltransferase, EC 2.3.1.16, 2.3.1.9
   CoA + acetoacetyl-CoA(4-) ⇌ 2 acetyl-CoA(4-)  (intracellular)
   Genes: Svir_18000 or Svir_18950 or Svir_20230 or Svir_28550 or Svir_30250 or Svir_31900 or Svir_38960
   KEGG R00238

11. (E)-Glutaconate CoA-transferase, EC 2.8.3.12
   H(+) + 2-hydroxyglutarate(2-) + acetyl-CoA(4-) ⇌ acetate + 2-Hydroxyglutaryl-CoA  (intracellular)
   Genes: Svir_12980 or Svir_12990
   KEGG R04000

12. Butanoyl-CoA:acetate CoA-transferase, EC 2.8.3.8
   acetyl-CoA(4-) + butyrate ⇌ butanoyl-CoA + acetate  (intracellular)
   Genes: MetaCyc_GHAV_704_MONOMER or MetaCyc_GHAV_1884_MONOMER
   KEGG R01179

13. Butanoyl-CoA:oxygen 2-oxidoreductase, EC 1.3.3.6, 1.3.8.1, 1.3.8.7, 1.3.99.-, 1.3.99.2, 1.3.99.3
   H(+) + crotonoyl-CoA(4-) + FADH2 ⇌ H(+) + butanoyl-CoA + FAD  (intracellular)
   Genes: Svir_16500 or Svir_16760 or Svir_24700 or Svir_30280 or Svir_31740
   KEGG R01175

14. Butanoyl-CoA:(acceptor) 2,3-oxidoreductase, EC 1.3.1.44, 1.3.8.1, 1.3.99.2
   H(+) + NADH(2-) + crotonoyl-CoA(4-) ⇌ butanoyl-CoA + NAD(+)  (intracellular)
   Genes: Svir_16500 or Svir_16760 or Svir_24700 or Svir_30280 or Svir_31740
   KEGG R01171

15. (R)-Malate:NAD+ oxidoreductase (decarboxylating), EC 1.1.1.83
   (R)-malate(2-) + NAD(+) ⇌ NADH(2-) + CO(2) + pyruvate  (intracellular)
   Genes: Svir_30170
   KEGG R00215

16. pyruvate:pyruvate acetaldehydetransferase (decarboxylating), EC 2.2.1.6, 4.1.3.18
   H(+) + 2 pyruvate ⇌ CO(2) + 2-acetyllactate  (intracellular)
   Genes: Svir_08870 or Svir_08880 or Svir_15200 or Svir_30090 or Svir_30230 or MetaCyc_GHAV_887_MONOMER or MetaCyc_GHAV_1515_MONOMER or MetaCyc_GHAV_886_MONOMER
   KEGG R00006, R00226

17. pyruvate:ferredoxin 2-oxidoreductase (CoA-acetylating), EC 1.2.7.-, 1.2.7.1
   H(+) + CO(2) + reduced ferredoxin + acetyl-CoA(4-) ⇌ CoA + oxidized ferredoxin + pyruvate  (intracellular)
   Genes: Svir_05750 or Svir_10310 or Svir_10500 or Svir_11020 or Svir_14180 or Svir_21350 or Svir_21360 or Svir_38860 or Svir_38870 or Svir_38880
   KEGG R01196

18. 4-aminobutyrate transaminase (pyruvate dependent), EC 2.6.1.-, 2.6.1.96
   4-oxobutanoate + L-alanine zwitterion ⇌ 4-aminobutanoate + pyruvate  (intracellular)
   Genes: Svir_30190
   KEGG R10178

19. 4-aminobutanoate:2-oxoglutarate aminotransferase, EC 2.6.1.19
   4-oxobutanoate + L-glutamate ⇌ 4-aminobutanoate + 2-oxoglutarate  (intracellular)
   Genes: Svir_30190 or MetaCyc_GHAV_3006_MONOMER
   KEGG R01648

20. L-glutamate 1-carboxy-lyase (4-aminobutanoate-forming), EC 4.1.1.15, 4.1.1.19
   H(+) + L-glutamate ⇌ CO(2) + 4-aminobutanoate  (intracellular)
   Genes: MetaCyc_GHAV_2253_MONOMER
   KEGG R00261

21. Acetyl-CoA:formate C-acetyltransferase, EC 1.97.1.4, 2.3.1.54
   CoA + pyruvate ⇌ acetyl-CoA(4-) + formate  (intracellular)
   Genes: Svir_05750 or Svir_10310 or Svir_10500 or Svir_11020 or Svir_14180 or Svir_21350 or Svir_21360 or Svir_38860 or Svir_38870 or Svir_38880
   KEGG R00212

22. (R,R)-Butane-2,3-diol:NAD+ oxidoreductase, EC 1.1.1.4
   H(+) + NADH(2-) + (R)-acetoin ⇌ (R,R)-butane-2,3-diol + NAD(+)  (intracellular)
   Genes: Svir_32140
   KEGG R02946

23. (R)-Acetoin:NAD+ oxidoreductase, EC 1.1.1.303, 1.1.1.4, 1.1.1.5
   H(+) + NADH(2-) + butane-2,3-dione ⇌ (R)-acetoin + NAD(+)  (intracellular)
   Genes: Svir_32140
   KEGG R02855

24. Acetoacetate:CoA ligase (AMP-forming), EC 6.2.1.16
   diphosphate(3-) + acetoacetyl-CoA(4-) + AMP ⇌ CoA + acetoacetate + ATP  (intracellular)
   Genes: Svir_01880
   KEGG R01357

25. Succinate:ubiquinone oxidoreductase, EC 1.3.5.1
   succinate(2-) + Ubiquinone ⇌ Ubiquinol + fumarate(2-)  (intracellular)
   Genes: Svir_05350 or Svir_05360 or Svir_05370 or Svir_05380 or Svir_27740 or Svir_27750
   KEGG R02164

26. Maleate cis-trans-isomerase, EC 5.2.1.1
   fumarate(2-) ⇌ maleate(2-)  (intracellular)
   Genes: Svir_30140 or MetaCyc_GHAV_3001_MONOMER
   KEGG R01087

27. (3R)-3-Hydroxybutanoyl-CoA hydro-lyase, EC 1.1.1.36, 4.2.1.55
   H2O + crotonoyl-CoA(4-) ⇌ (R)-3-hydroxybutanoyl-CoA(4-)  (intracellular)
   KEGG R03027